L_acidophilus_NCFM (cumbof/muODE): NAD salvage pathway II (PNC IV cycle)
Organism: an organism or community that the file does not name
3 reactions and 2 genes.

- ATP + Nicotinamide ribonucleotide <=> PPi + NAD in the cytosol. ATP:nicotinamide-nucleotide adenylyltransferase (EC 2.7.7.18), encoded by NC_006814_3_1448.
- ATP + Nicotinate ribonucleotide <=> PPi + Deamido-NAD in the cytosol. ATP:nicotinamide-nucleotide adenylyltransferase (EC 2.7.7.18), encoded by NC_006814_3_1448.
- ATP + NH3 + Deamido-NAD => PPi + 2 H+ + NAD + AMP in the cytosol. deamido-NAD+:ammonia ligase (AMP-forming) (EC 6.3.1.5), encoded by NC_006814_3_496.